Glycerolipid metabolism in Prevotella intermedia
Subsystem of 28131.7 (emmamglass/PATHGENN), a genome-scale metabolic model of Prevotella intermedia. It holds 3 reactions and 5 genes.
The model file names no subsystems; reactions are grouped by the subsystem or pathway that their identifiers have in BiGG, VMH, KEGG or MetaCyc, so a group may be only a fragment of its pathway.
Identifiers like pom:MED152_04280 are KEGG genes, often of other species, which seem to stand in for this genome's matching genes.

reaction | equation | compartment | EC | gene rule | PMID
Phosphatidylglycerol:Membrane-Derived-Oligosaccharide-D-Glucose Glycerophosphotransferase | Diglucosyl-diacylglycerol + Phosphatidylglycerol <=> Glycerophosphoglycoglycerolipid + 1,2-Diacyl-sn-glycerol | cytosol | 2.7.8.20 | pom:MED152_04280 or cbv:U729_857 | -
UDPglucose:1,2-diacylglycerol 3-D-glucosyltransferase | 1,2-Diacyl-sn-glycerol + UDP-glucose <=> Glcbeta1->3acyl2Gro + UDP | cytosol | 2.4.1.157, 2.4.1.336 | mpz:Marpi_0366 | -
ATP:1,2-diacylglycerol 3-phosphotransferase | ATP + 1,2-Diacyl-sn-glycerol <=> ADP + H+ + 1,2-diacyl-sn-glycerol 3-phosphate | cytosol | 2.7.1.107 | bis:DXK01_010900 or pje:CRM71_04465 | -

Genes: mpz:Marpi_0366, bis:DXK01_010900, pje:CRM71_04465, pom:MED152_04280, cbv:U729_857